One subsystem of KBase model GCF_000022325.1, a genome-scale metabolic model of Caldicellulosiruptor bescii DSM 6725: 8 reactions and 5 genes.
The model file names no subsystems; reactions are grouped by the subsystem or pathway that their identifiers have in BiGG, VMH, KEGG or MetaCyc, so a group may be only a fragment of its pathway.

1. 5-methyltetrahydrofolate:NADP+ oxidoreductase, EC 1.5.1.20
   NADP + 5-Methyltetrahydrofolate <-> NADPH + H+ + 5-10-Methylenetetrahydrofolate  (cytosol)
   Genes: ATHE_RS01585

2. 5,10-methylenetetrahydrofolate:NADP+ oxidoreductase, EC 1.5.1.5
   NADP + 5-10-Methylenetetrahydrofolate <-> NADPH + 5-10-Methenyltetrahydrofolate  (cytosol)
   Genes: folD

3. 5,10-Methenyltetrahydrofolate 5-hydrolase(decyclizing), EC 3.5.4.9
   H2O + 5-10-Methenyltetrahydrofolate <-> H+ + 10-Formyltetrahydrofolate  (cytosol)
   Genes: ATHE_RS11110 or folD

4. Formate:tetrahydrofolate ligase (ADP-forming), EC 6.3.4.3
   ATP + Formate + Tetrahydrofolate <-> ADP + Phosphate + 10-Formyltetrahydrofolate  (cytosol)
   Genes: ATHE_RS11110

5. 5-methyltetrahydrofolate:NAD+ oxidoreductase, EC 1.5.1.20
   NAD + 5-Methyltetrahydrofolate <-> NADH + H+ + 5-10-Methylenetetrahydrofolate  (cytosol)
   Genes: ATHE_RS01585

6. 5-Formyltetrahydrofolate cyclo-ligase (ADP-forming), EC 6.3.3.2
   ATP + 5-Formyltetrahydrofolate -> ADP + Phosphate + 5-10-Methenyltetrahydrofolate  (cytosol)
   Genes: ATHE_RS06295

7. 5,6,7,8-Tetrahydrofolate:NADP+ oxidoreductase, EC 1.5.1.3
   NADP + Tetrahydrofolate <-> NADPH + H+ + Dihydrofolate  (cytosol)
   Genes: ATHE_RS01075

8. Dihydrofolate:NADP+ oxidoreductase, EC 1.5.1.3
   NADP + Dihydrofolate <-> NADPH + H+ + Folate  (cytosol)
   Genes: ATHE_RS01075

Subsystem: One carbon pool by folate